Path2Models BMID000000141479: Nitrogen metabolism
Organism: Helicobacter pylori (strain J99 / ATCC 700824)
10 reactions and 13 genes.
The model assigns no subsystems; reactions are grouped by the KEGG pathway of their KEGG reaction, so a group may be only a fragment of its pathway. Arrows are two-way because the pipeline did not curate directions.

- H(+) + L-glutamine zwitterion + ADP + phosphate ⇌ NH4(+) + ATP + L-glutamate in the intracellular. L-Glutamate:ammonia ligase (ADP-forming) (EC 6.3.1.2), encoded by jhp0461 or MetaCyc_GJB9_473_MONOMER.
- H2O + NADP(+) + L-glutamate ⇌ H(+) + NH4(+) + 2-oxoglutarate + NADPH in the intracellular. L-Glutamate:NADP+ oxidoreductase (deaminating) (EC 1.4.1.13, 1.4.1.2, 1.4.1.3, 1.4.1.4), encoded by jhp1001 or jhp0615 or MetaCyc_GJB9_1026_MONOMER.
- H2O + NAD(+) + L-glutamate ⇌ H(+) + NADH(2-) + NH4(+) + 2-oxoglutarate in the intracellular. L-glutamate:NAD+ oxidoreductase (deaminating) (EC 1.4.1.2, 1.4.1.3, 1.4.1.4), encoded by jhp1001 or jhp0615.
- H(+) + NADH(2-) + 2-oxoglutarate + L-glutamine zwitterion ⇌ NAD(+) + 2 L-glutamate in the intracellular. L-glutamate:NAD+ oxidoreductase (transaminating) (EC 1.4.1.14), encoded by jhp0615 or jhp1001.
- H(+) + 2-oxoglutarate + L-glutamine zwitterion + NADPH ⇌ NADP(+) + 2 L-glutamate in the intracellular. L-Glutamate:NADP+ oxidoreductase (transaminating) (EC 1.4.1.13), encoded by jhp0615 or jhp1001.
- formamide + H2O ⇌ NH4(+) + formate in the intracellular. Formamide amidohydrolase (EC 3.5.1.49), encoded by jhp1159 or MetaCyc_GJB9_1195_MONOMER.
- H2O + ATP + 6 a reduced flavodoxin + dinitrogen ⇌ 2 NH4(+) + 6 an oxidized flavodoxin + ADP + phosphate in the intracellular. Reduced flavodoxin:dinitrogen oxidoreductase (ATP-hydrolysing) (EC 1.19.6.1), encoded by jhp1088.
- 8 H(+) + 8 reduced ferredoxin + 16 H2O + 16 ATP + dinitrogen ⇌ 2 NH4(+) + 8 oxidized ferredoxin + 16 ADP + 16 phosphate + H2 in the intracellular. reduced ferredoxin:dinitrogen oxidoreductase (ATP-hydrolysing) (EC 1.18.6.1), encoded by jhp1088.
- H(+) + nitrite + H2O + flavin mononucleotide + acetaldehyde ⇌ FMNH2 + nitroethane + dioxygen in the intracellular. ethylnitronate:oxygen 2-oxidoreductase (nitrite-forming) (EC 1.13.12.16), encoded by jhp0710.
- H(+) + bicarbonate ⇌ CO(2) + H2O in the intracellular. carbonate hydro-lyase (carbon-dioxide-forming) (EC 1.6.5.4, 4.2.1.1), encoded by jhp0004 or jhp1112 or MetaCyc_GJB9_4_MONOMER or MetaCyc_GJB9_1141_MONOMER.

Genes: jhp1001, jhp0615, MetaCyc_GJB9_1026_MONOMER, jhp0461, MetaCyc_GJB9_473_MONOMER, jhp1159, MetaCyc_GJB9_1195_MONOMER, jhp0710, jhp0004, jhp1112, MetaCyc_GJB9_4_MONOMER, MetaCyc_GJB9_1141_MONOMER, jhp1088